# Phenylalanine metabolism - Xanthomonas sp. CPBF 426
KEGG pathway xaz00360
Organism: Xanthomonas sp. CPBF 426 (Prokaryotes > Bacteria > other Gammaproteobacteria > Xanthomonas)
Derived from the reference map by orthology, which does not show that the pathway is active here.
Only part of this genome's gene assignments is listed here.
Class: Metabolism > Amino acid metabolism

[Reactions]
  2-Hydroxy-2,4-pentadienoate => 4-Hydroxy-2-oxopentanoate. 2-Hydroxy-2,4-pentadienoate + H2O <=> 4-Hydroxy-2-oxopentanoate (R02601, EC 4.2.1.80). Catalysed by 2-keto-4-pentenoate hydratase: XSP_000170.
  Phenylpyruvate <=> L-Phenylalanine. L-Phenylalanine + 2-Oxoglutarate <=> Phenylpyruvate + L-Glutamate (R00694, EC 2.6.1.57, 2.6.1.9). Catalysed by histidinol-phosphate aminotransferase: XSP_001656; aromatic-amino-acid transaminase: XSP_000101.
  L-Phenylalanine => 2-Phenylacetamide. L-Phenylalanine + Oxygen <=> 2-Phenylacetamide + CO2 (R00698, EC 1.11.1.21). Catalysed by catalase-peroxidase: katG (XSP_001291).
  Phenethylamine <=> Phenylacetaldehyde. Phenethylamine + Oxygen + H2O <=> Phenylacetaldehyde + Ammonia + Hydrogen peroxide (R02613, EC 1.4.3.4). Catalysed by monoamine oxidase: XSP_003150.
  Phenylethyl alcohol <=> Phenylacetaldehyde. Phenylethyl alcohol + NAD+ <=> Phenylacetaldehyde + NADH + H+ (R02611, EC 1.1.1.90). Catalysed by aryl-alcohol dehydrogenase: XSP_003579.
